Cell wall biosynthesis in Enterococcus faecalis B2867
Subsystem of AGORA2 Enterococcus faecalis B2867, a genome-scale metabolic model of Enterococcus faecalis B2867, version 2.01. It holds 64 reactions and 29 genes.

1. CDP-glycerol polyglycerophosphate glycerophosphotransferase
   N-Acetyl-beta-D-mannosaminyl-1,4-N-acetyl-D- glucosaminyldiphosphoundecaprenol + 45 CDPglycerol <-> 45 CMP + 45 H+ + Prenol-45n teichoic acid  (cytosol)
   Genes: SOS_RS07765 and SOS_RS13835
   MetaNetX MNXR28650

2. D-alanine-polyphosphoribitol ligase
   45 D-alanine + 45 ATP + Prenol-45n teichoic acid -> 45 AMP + 45 H2O + 45 Diphosphate + Prenol-45n teichoic acid-alanine substituted  (cytosol)
   Genes: SOS_RS14835 and SOS_RS14850 and SOS_RS14840 and SOS_RS14845
   MetaNetX MNXR28649

3. Teichoic acid D-alanine substituted export
   Peptidoglycan polymer (n-1 subunits) + Prenol-45n teichoic acid-alanine substituted <-> glycerol teichoic acid (n=45), linked, D-ala substituted + Undecaprenyl phosphate  (cytosol)
   Genes: (SOS_RS12615 or SOS_RS13800) and (SOS_RS13795 or SOS_RS12620)
   MetaNetX MNXR28654

4. UDP-N-acetylglucosamine:undecaprenylphosphate N-acetylglucosamine -1-phosphate transferase, EC 2.7.8.33
   UDP-N-acetyl-alpha-D-glucosamine(2-) + Undecaprenyl phosphate -> UMP + Undecaprenyl diphospho N-acetyl-glucosamine  (cytosol)
   Genes: SOS_RS12680
   MetaNetX MNXR81467

5. Minor teichoic acid synthesis (n=30)
   H2O + 30 UDP-N-acetyl-D-galactosamine(2-) + 30 UDPglucose <-> minor teichoic acid (acetylgalactosamine glucose phosphate, n=30) + 30 UDP + 30 UMP  (cytosol)
   MetaNetX MNXR84311

6. phospho-N-acetylmuramoyl-pentapeptide-transferase (gamma-glutamate), EC 2.7.8.13
   UDP-N-acetylmuramoyl-L-alanyl-gamma-D-glutamyl-L-lysyl-D-alanyl-D-alanine + Undecaprenyl phosphate -> Undecaprenyl-diphospho-N-acetylmuramoyl-L-alanyl-gamma-D-glutamyl-L-lysyl-D-alanyl-D-alanine + UMP  (cytosol)
   Genes: SOS_RS06805
   MetaNetX MNXR55822

7. UDP-N-acetylglucosamine-N-acetylmuramyl-(pentapeptide)pyrophosphoryl-undecaprenol N-acetylglucosamine transferase, EC 2.4.1.227
   Undecaprenyl-diphospho-N-acetylmuramoyl-L-alanyl-gamma-D-glutamyl-L-lysyl-D-alanyl-D-alanine + UDP-N-acetyl-alpha-D-glucosamine(2-) -> H+ + Undecaprenyl-diphospho-N-acetylmuramoyl-(N-acetylglucosamine)-L-alanyl-gamma-D-glutamyl-L-lysyl-D-alanyl-D-alanine + UDP  (cytosol)
   Genes: SOS_RS06815
   MetaNetX MNXR55984

8. glutamine synthetase (uaaGgla), EC 6.3.1.2
   ATP + Ammonium + Undecaprenyl-diphospho-N-acetylmuramoyl-(N-acetylglucosamine)-L-alanyl-gamma-D-glutamyl-L-lysyl-D-alanyl-D-alanine -> ADP + H+ + phosphate + Undecaprenyl-diphospho-N-acetylmuramoyl-(N-acetylglucosamine)-L-alanyl-D-isoglutaminyl-L-lysyl-D-alanyl-D-alanine  (cytosol)
   Genes: SOS_RS12505
   MetaNetX MNXR83020

9. phospho-N-acetylmuramoyl-pentapeptide-transferase (meso-2,6-diaminopimelate), EC 2.7.8.13
   Undecaprenyl phosphate + UDP-N-acetylmuramoyl-L-alanyl-D-glutamyl-meso-2,6-diaminopimeloyl-D-alanyl-D-alanine -> Undecaprenyl-diphospho-N-acetylmuramoyl-L-alanyl-D-glutamyl-meso-2,6-diaminopimeloyl-D-alanyl-D-alanine + UMP  (cytosol)
   Genes: SOS_RS06805
   MetaNetX MNXR4101

10. UDP-N-acetylglucosamine-N-acetylmuramyl-(pentapeptide)pyrophosphoryl-undecaprenol N-acetylglucosamine transferase, EC 2.4.1.227
   UDP-N-acetyl-alpha-D-glucosamine(2-) + Undecaprenyl-diphospho-N-acetylmuramoyl-L-alanyl-D-glutamyl-meso-2,6-diaminopimeloyl-D-alanyl-D-alanine -> H+ + Undecaprenyl-diphospho-N-acetylmuramoyl-(N-acetylglucosamine)-L-ala-D-glu-meso-2,6-diaminopimeloyl-D-ala-D-ala + UDP  (cytosol)
   Genes: SOS_RS06815
   MetaNetX MNXR55985

11. glutamine synthetase (uaagmda), EC 6.3.1.2
   ATP + Ammonium + Undecaprenyl-diphospho-N-acetylmuramoyl-(N-acetylglucosamine)-L-ala-D-glu-meso-2,6-diaminopimeloyl-D-ala-D-ala -> ADP + H+ + phosphate + Undecaprenyl-diphospho-N-acetylmuramoyl-(N-acetylglucosamine)-L-alanyl-D-glutaminyl-meso-2,6-diaminopimeloyl-D-alanyl-D-alanine  (cytosol)
   Genes: SOS_RS12505
   MetaNetX MNXR83021

12. Peptidoglycan subunit synthesis
   Peptidoglycan polymer (n-1 subunits) + H+ + Undecaprenyl-diphospho-N-acetylmuramoyl-(N-acetylglucosamine)-L-ala-D-glu-meso-2,6-diaminopimeloyl-D-ala-D-ala -> Peptidoglycan polymer (n subunits) + CO2 + Undecaprenyl diphosphate  (cytosol)
   Genes: SOS_RS05335 or SOS_RS07645 or SOS_RS10495
   MetaNetX MNXR67415

13. undecaprenyl-diphosphatase, EC 3.6.1.27
   H2O + Undecaprenyl diphosphate -> H+ + phosphate + Undecaprenyl phosphate  (cytosol)
   Genes: SOS_RS13580
   MetaNetX MNXR55989

14. Teichoic acid glucose substituted export
   Peptidoglycan polymer (n-1 subunits) + Prenol-45n teichoic acid-glucose substituted <-> glycerol teichoic acid (n=45), linked, glucose substituted + Undecaprenyl phosphate  (cytosol)
   Genes: (SOS_RS13795 or SOS_RS12620) and (SOS_RS13800 or SOS_RS12615)
   MetaNetX MNXR28653

15. Teichoic acid unsubstituted export
   Peptidoglycan polymer (n-1 subunits) + Prenol-45n teichoic acid <-> glycerol teichoic acid (n=45), linked, unsubstituted + Undecaprenyl phosphate  (cytosol)
   Genes: (SOS_RS13795 or SOS_RS12620) and (SOS_RS13800 or SOS_RS12615)
   MetaNetX MNXR28652

16. Polyglycerol-phosphate alpha-glucosyltransferase
   Prenol-45n teichoic acid + 45 UDPglucose <-> 45 H+ + Prenol-45n teichoic acid-glucose substituted + 45 UDP  (cytosol)
   MetaNetX MNXR80491

17. Ethanolamine ammonia-lyase, EC 4.3.1.7
   Ethanolamine -> Acetaldehyde + Ammonium  (cytosol)
   Genes: SOS_RS09970 or SOS_RS09965
   Rhea 15316; KEGG R00749; MetaNetX MNXR97968

18. glucosamine-1-phosphate N-acetyltransferase, EC 2.3.1.157
   Acetyl-CoA + D-Glucosamine 1-phosphate -> N-Acetyl-D-glucosamine 1-phosphate + CoA + H+  (cytosol)
   Genes: 1157393.3.106_5_4.peg
   MetaNetX MNXR2417

19. glutamine synthetase (uaaAgld), EC 6.3.1.2
   ATP + Ammonium + Undecaprenyl-diphospho-N-acetylmuramoyl-(N-acetylglucosamine)-L-alanyl-D-glutamyl-L-lysyl-D-alanyl-D-alanine -> ADP + H+ + phosphate + Undecaprenyl-diphospho-N-acetylmuramoyl-(N-acetylglucosamine)-L-alanyl-D-glutaminyl-L-lysyl-D-alanyl-D-alanine  (cytosol)
   Genes: SOS_RS12505
   MetaNetX MNXR83019

20. Hexadecanoyl(palmitoyl)-glycerol-3-phosphate O-acyltransferase
   Glycerol 3-phosphate + fa6coa,Iso-C16:0 CoA Isohexadecanoyl-CoA <-> 1-hexadecanoyl-sn-glycerol 3-phosphate + CoA  (cytosol)
   Genes: SOS_RS17140 and SOS_RS10025
   MetaNetX MNXR80496

21. isoheptadecanoyl-UDP-glucosyltransferase (monoglucosyl)
   1,2-Diisoheptadecanoyl-sn-glycerol + UDPglucose <-> H+ + Monoglucosyl-1,2 diisoheptadecanoylglycerol + UDP  (cytosol)
   MetaNetX MNXR80528

22. isoheptadecanoyl-UDP-glucosyltransferase (diglucosyl)
   Monoglucosyl-1,2 diisoheptadecanoylglycerol + UDPglucose <-> Diglucosyl-1,2 diisoheptadecanoylglycerol + H+ + UDP  (cytosol)
   MetaNetX MNXR80519

23. isoheptadecanoyl-lipoteichoic acid synthesis (n=24), linked, unsubstituted, EC 2.7.8.12
   24 CDPglycerol + Diglucosyl-1,2 diisoheptadecanoylglycerol <-> 24 CMP + 24 H+ + Isoheptadecanoyllipoteichoic acid (n=24), linked, unsubstituted  (cytosol)
   Genes: SOS_RS13835
   MetaNetX MNXR28749

24. Isoheptadecanoyl-lipoteichoic acid synthesis n=24 linked glucose substituted
   Isoheptadecanoyllipoteichoic acid (n=24), linked, unsubstituted + 24 UDPglucose <-> 24 H+ + Isoheptadecanoyllipoteichoic acid (n=24), linked, glucose substituted + 24 UDP  (cytosol)
   MetaNetX MNXR80537

25. Isoheptadecanoyl-lipoteichoic acid synthesis n=24 unlinked D-alanine substituted
   24 D-alanine + 24 ATP + Isoheptadecanoyllipoteichoic acid (n=24), linked, unsubstituted -> 24 AMP + 24 H2O + Isoheptadecanoyllipoteichoic acid (n=24), linked, D-alanine substituted + 24 Diphosphate  (cytosol)
   Genes: SOS_RS14835
   MetaNetX MNXR28776

26. isoheptadecanoyl-lipoteichoic acid synthesis (n=24), linked, N-acetylglucosamine substituted, EC 2.7.8.-
   Isoheptadecanoyllipoteichoic acid (n=24), linked, unsubstituted + 24 UDP-N-acetyl-alpha-D-glucosamine(2-) <-> 24 H+ + Isoheptadecanoyllipoteichoic acid (n=24), linked, N-acetyl-D-glucosamine + 24 UDP  (cytosol)
   Genes: SOS_RS12680
   MetaNetX MNXR67457

27. phosphoglucosamine mutase, EC 5.4.2.10
   D-Glucosamine 1-phosphate <-> D-Glucosamine 6-phosphate  (cytosol)
   Genes: 1157393.3.2154_3.peg
   MetaNetX MNXR4183

28. Stearoyl-glycerol-3-phosphate O-acyltransferase
   Glycerol 3-phosphate + Stearoyl-CoA (n-C18:0CoA) -> 1-octadecanoyl-sn-glycerol 3-phosphate + CoA  (cytosol)
   Genes: SOS_RS17140 and SOS_RS10025
   MetaNetX MNXR92341

29. Stearoyl-UDP-glucosyltransferase monoglucosyl
   1,2-Diacyl-sn-glycerol (dioctadecanoyl, n-C18:0) + UDPglucose -> H+ + Monoglucosyl-1,2 distearoylglycerol + UDP  (cytosol)
   MetaNetX MNXR94335

30. Stearoyl-UDP-glucosyltransferase diglucosyl
   Monoglucosyl-1,2 distearoylglycerol + UDPglucose -> Diglucosyl-1,2 distearoylglycerol + H+ + UDP  (cytosol)
   MetaNetX MNXR80518

31. stearoyl-lipoteichoic acid synthesis (n=24), linked, unsubstituted, EC 2.7.8.12
   24 CDPglycerol + Diglucosyl-1,2 distearoylglycerol <-> 24 CMP + 24 H+ + Stearoyllipoteichoic acid (n=24), linked, unsubstituted  (cytosol)
   Genes: SOS_RS13835
   MetaNetX MNXR28748

32. Stearoyl-lipoteichoic acsd synthesis n=24 linked glucose substituted
   Stearoyllipoteichoic acid (n=24), linked, unsubstituted + 24 UDPglucose <-> 24 H+ + Stearoyllipoteichoic acid (n=24), linked, glucose substituted + 24 UDP  (cytosol)
   MetaNetX MNXR80536

33. Stearoyl-lipoteichoic acid synthesis n=24 unlinked D-alanine substituted
   24 D-alanine + 24 ATP + Stearoyllipoteichoic acid (n=24), linked, unsubstituted -> 24 AMP + 24 H2O + 24 Diphosphate + Stearoyllipoteichoic acid (n=24), linked, D-alanine substituted  (cytosol)
   Genes: SOS_RS14835
   MetaNetX MNXR28775

34. stearoyl-lipoteichoic acid synthesis (n=24), linked, N-acetylglucosamine substituted, EC 2.7.8.-
   Stearoyllipoteichoic acid (n=24), linked, unsubstituted + 24 UDP-N-acetyl-alpha-D-glucosamine(2-) <-> 24 H+ + Stearoyllipoteichoic acid (n=24), linked, N-acetyl-D-glucosamine + 24 UDP  (cytosol)
   Genes: SOS_RS12680
   MetaNetX MNXR67456

35. Tetradecanoyl-CoA(myristoyl)-glycerol-3-phosphate O-acyltransferase
   Glycerol 3-phosphate + Tetradecanoyl-CoA (n-C14:0CoA) <-> 1-tetradecanoyl-sn-glycerol 3-phosphate + CoA  (cytosol)
   Genes: SOS_RS17140 and SOS_RS10025
   MetaNetX MNXR28660

36. DTDP-4-Dehydrorhamnose 3, 5-Epimerase, EC 5.1.3.13
   dTDP-4-dehydro-6-deoxy-alpha-D-glucose(2-) -> dTDP-4-dehydro-6-deoxy-L-mannose(2-)  (cytosol)
   Genes: SOS_RS12655
   MetaNetX MNXR74752

37. myristoyl-lipoteichoic acid synthesis (n=24), linked, unsubstituted, EC 2.7.8.12
   24 CDPglycerol + Diglucosyl-1,2 dimyristoylglycerol <-> 24 CMP + 24 H+ + Myristoyllipoteichoic acid (n=24), linked, unsubstituted  (cytosol)
   Genes: SOS_RS13835
   MetaNetX MNXR28747

38. Myristoyl-lipoteichoic acid synthesis n=24 unlinked D-alanine substituted
   24 D-alanine + 24 ATP + Myristoyllipoteichoic acid (n=24), linked, unsubstituted -> 24 AMP + 24 H2O + Myristoyllipoteichoic acid (n=24), linked, D-alanine substituted + 24 Diphosphate  (cytosol)
   Genes: SOS_RS14835
   MetaNetX MNXR94336

39. myristoyl-lipoteichoic acid synthesis (n=24), linked, N-acetylglucosamine substituted, EC 2.7.8.-
   Myristoyllipoteichoic acid (n=24), linked, unsubstituted + 24 UDP-N-acetyl-alpha-D-glucosamine(2-) <-> 24 H+ + Myristoyllipoteichoic acid (n=24), linked, N-acetyl-D-glucosamine + 24 UDP  (cytosol)
   Genes: SOS_RS12680
   MetaNetX MNXR67455

40. palmitoyl-lipoteichoic acid synthesis (n=24), linked, unsubstituted, EC 2.7.8.12
   24 CDPglycerol + Diglucosyl-1,2 dipalmitoylglycerol <-> 24 CMP + 24 H+ + Palmitoyllipoteichoic acid (n=24), linked, unsubstituted  (cytosol)
   Genes: SOS_RS13835
   MetaNetX MNXR28746

41. Palmitoyl-lipoteichoic acid synthesis n=24 unlinked D-alanine substituted
   24 D-alanine + 24 ATP + Palmitoyllipoteichoic acid (n=24), linked, unsubstituted -> 24 AMP + 24 H2O + Palmitoyllipoteichoic acid (n=24), linked, D-alanine substituted + 24 Diphosphate  (cytosol)
   Genes: SOS_RS14835
   MetaNetX MNXR28773

42. palmitoyl-lipoteichoic acid synthesis (n=24), linked, N-acetylglucosamine substituted, EC 2.7.8.-
   Palmitoyllipoteichoic acid (n=24), linked, unsubstituted + 24 UDP-N-acetyl-alpha-D-glucosamine(2-) <-> 24 H+ + Palmitoyllipoteichoic acid (n=24), linked, N-acetyl-D-glucosamine + 24 UDP  (cytosol)
   Genes: SOS_RS12680
   MetaNetX MNXR67454

43. anteisopentadecanoyl-lipoteichoic acid synthesis (n=24), linked, unsubstituted, EC 2.7.8.12
   24 CDPglycerol + Diglucosyl-1,2 dianteisopentadecanoylglycerol <-> Anteisopentadecanoyllipoteichoic acid (n=24), linked, unsubstituted + 24 CMP + 24 H+  (cytosol)
   Genes: SOS_RS13835
   MetaNetX MNXR28753

44. Anteisopentadecanoyl-lipoteichoic acid synthesis n=24 unlinked D-alanine substituted
   Anteisopentadecanoyllipoteichoic acid (n=24), linked, unsubstituted + 24 D-alanine + 24 ATP -> Anteisopentadecanoyllipoteichoic acid (n=24), linked, D-alanine substituted + 24 AMP + 24 H2O + 24 Diphosphate  (cytosol)
   Genes: SOS_RS14835
   MetaNetX MNXR80543

45. anteisopentadecanoyl-lipoteichoic acid synthesis (n=24), linked, N-acetylglucosamine substituted, EC 2.7.8.-
   Anteisopentadecanoyllipoteichoic acid (n=24), linked, unsubstituted + 24 UDP-N-acetyl-alpha-D-glucosamine(2-) <-> Anteisopentadecanoyllipoteichoic acid (n=24), linked, N-acetyl-D-glucosamine + 24 H+ + 24 UDP  (cytosol)
   Genes: SOS_RS12680
   MetaNetX MNXR67461

46. anteisoheptadecanoyl-lipoteichoic acid synthesis (n=24), linked, unsubstituted, EC 2.7.8.12
   24 CDPglycerol + Diglucosyl-1,2 dianteisoheptadecanoylglycerol <-> Anteisoheptadecanoyllipoteichoic acid (n=24), linked, unsubstituted + 24 CMP + 24 H+  (cytosol)
   Genes: SOS_RS13835
   MetaNetX MNXR28750

47. Anteisoheptadecanoyl-lipoteichoic acid synthesis n=24 linked glucose substituted
   Anteisoheptadecanoyllipoteichoic acid (n=24), linked, unsubstituted + 24 UDPglucose <-> Anteisoheptadecanoyllipoteichoic acid (n=24), linked, glucose substituted + 24 H+ + 24 UDP  (cytosol)
   MetaNetX MNXR80538

48. Anteisoheptadecanoyl-lipoteichoic acid synthesis n=24 unlinked D-alanine substituted
   Anteisoheptadecanoyllipoteichoic acid (n=24), linked, unsubstituted + 24 D-alanine + 24 ATP -> Anteisoheptadecanoyllipoteichoic acid (n=24), linked, D-alanine substituted + 24 AMP + 24 H2O + 24 Diphosphate  (cytosol)
   Genes: SOS_RS14835
   MetaNetX MNXR28777

49. anteisoheptadecanoyl-lipoteichoic acid synthesis (n=24), linked, N-acetylglucosamine substituted, EC 2.7.8.-
   Anteisoheptadecanoyllipoteichoic acid (n=24), linked, unsubstituted + 24 UDP-N-acetyl-alpha-D-glucosamine(2-) <-> Anteisoheptadecanoyllipoteichoic acid (n=24), linked, N-acetyl-D-glucosamine + 24 H+ + 24 UDP  (cytosol)
   Genes: SOS_RS12680
   MetaNetX MNXR67458

50. isotetradecanoyl-lipoteichoic acid synthesis (n=24), linked, unsubstituted, EC 2.7.8.12
   24 CDPglycerol + Diglucosyl-1,2 diisotetradecanoylglycerol <-> 24 CMP + 24 H+ + Isotetradecanoyllipoteichoic acid (n=24), linked, unsubstituted  (cytosol)
   Genes: SOS_RS13835
   MetaNetX MNXR28751

51. Isotetradecanoyl-lipoteichoic acid synthesis n=24 unlinked D-alanine substituted
   24 D-alanine + 24 ATP + Isotetradecanoyllipoteichoic acid (n=24), linked, unsubstituted -> 24 AMP + 24 H2O + Isotetradecanoyllipoteichoic acid (n=24), linked, D-alanine substituted + 24 Diphosphate  (cytosol)
   Genes: SOS_RS14835
   MetaNetX MNXR28778

52. isotetradecanoyl-lipoteichoic acid synthesis (n=24), linked, N-acetylglucosamine substituted, EC 2.7.8.-
   Isotetradecanoyllipoteichoic acid (n=24), linked, unsubstituted + 24 UDP-N-acetyl-alpha-D-glucosamine(2-) <-> 24 H+ + Isotetradecanoyllipoteichoic acid (n=24), linked, N-acetyl-D-glucosamine + 24 UDP  (cytosol)
   Genes: SOS_RS12680
   MetaNetX MNXR67459

53. isopentadecanoyl-lipoteichoic acid synthesis (n=24), linked, unsubstituted, EC 2.7.8.12
   24 CDPglycerol + Diglucosyl-1,2 diisopentadecanoylglycerol <-> 24 CMP + 24 H+ + Isopentadecanoyllipoteichoic acid (n=24), linked, unsubstituted  (cytosol)
   Genes: SOS_RS13835
   MetaNetX MNXR28752

54. Isopentadecanoyl-lipoteichoic acid synthesis n=24 unlinked D-alanine substituted
   24 D-alanine + 24 ATP + Isopentadecanoyllipoteichoic acid (n=24), linked, unsubstituted -> 24 AMP + 24 H2O + Isopentadecanoyllipoteichoic acid (n=24), linked, D-alanine substituted + 24 Diphosphate  (cytosol)
   Genes: SOS_RS14835
   MetaNetX MNXR28779

55. isopentadecanoyl-lipoteichoic acid synthesis (n=24), linked, N-acetylglucosamine substituted, EC 2.7.8.-
   Isopentadecanoyllipoteichoic acid (n=24), linked, unsubstituted + 24 UDP-N-acetyl-alpha-D-glucosamine(2-) <-> 24 H+ + Isopentadecanoyllipoteichoic acid (n=24), linked, N-acetyl-D-glucosamine + 24 UDP  (cytosol)
   Genes: SOS_RS12680
   MetaNetX MNXR67460

56. isohexadecanoyl-lipoteichoic acid synthesis (n=24), linked, unsubstituted, EC 2.7.8.12
   24 CDPglycerol + Diglucosyl-1,2 diisohexadecanoylglycerol <-> 24 CMP + 24 H+ + Isohexadecanoyllipoteichoic acid (n=24), linked, unsubstituted  (cytosol)
   Genes: SOS_RS13835
   MetaNetX MNXR28754

57. Isohexadecanoyl-lipoteichoic acid synthesis n=24 unlinked D-alanine substituted
   24 D-alanine + 24 ATP + Isohexadecanoyllipoteichoic acid (n=24), linked, unsubstituted -> 24 AMP + 24 H2O + Isohexadecanoyllipoteichoic acid (n=24), linked, D-alanine substituted + 24 Diphosphate  (cytosol)
   Genes: SOS_RS14835
   MetaNetX MNXR28781

58. isohexadecanoyl-lipoteichoic acid synthesis (n=24), linked, N-acetylglucosamine substituted, EC 2.7.8.-
   Isohexadecanoyllipoteichoic acid (n=24), linked, unsubstituted + 24 UDP-N-acetyl-alpha-D-glucosamine(2-) <-> 24 H+ + Isohexadecanoyllipoteichoic acid (n=24), linked, N-acetyl-D-glucosamine + 24 UDP  (cytosol)
   Genes: SOS_RS12680
   MetaNetX MNXR67462

59. UDP-N-acetylenolpyruvoylglucosamine reductase, EC 1.1.1.158
   H+ + NADPH + UDP-N-acetyl-3-O-(1-carboxyvinyl)-D-glucosamine -> NADP+ + UDP-N-acetylmuramate  (cytosol)
   Genes: SOS_RS14780
   MetaNetX MNXR55988

60. UDP-N-acetylmuramoyl-L-alanine synthetase, EC 6.3.2.8
   L-alanine + ATP + UDP-N-acetylmuramate -> ADP + H+ + phosphate + UDP-N-acetylmuramoyl-L-alanine  (cytosol)
   Genes: SOS_RS11280
   MetaNetX MNXR55986

61. UDP-N-acetylmuramoyl-L-alanyl-D-glutamate synthetase, EC 6.3.2.9
   ATP + D-Glutamate + UDP-N-acetylmuramoyl-L-alanine -> ADP + H+ + phosphate + UDP-N-acetylmuramoyl-L-alanyl-D-glutamate  (cytosol)
   Genes: SOS_RS06810
   MetaNetX MNXR5205

62. UDP-N-acetylmuramoyl-L-alanyl-D-glutamyl-meso-2,6-diaminopimelate synthetase, EC 6.3.2.13
   meso-2,6-Diaminoheptanedioate + ATP + UDP-N-acetylmuramoyl-L-alanyl-D-glutamate -> ADP + H+ + phosphate + UDP-N-acetylmuramoyl-L-alanyl-D-gamma-glutamyl-meso-2,6-diaminopimelate  (cytosol)
   MetaNetX MNXR5186

63. UDP-N-acetylmuramoyl-L-alanyl-D-glutamyl-meso-2,6-diaminopimeloyl-D-alanyl-D-alanine synthetase, EC 6.3.2.15
   D-Alanyl-D-alanine + ATP + UDP-N-acetylmuramoyl-L-alanyl-D-gamma-glutamyl-meso-2,6-diaminopimelate -> ADP + H+ + phosphate + UDP-N-acetylmuramoyl-L-alanyl-D-glutamyl-meso-2,6-diaminopimeloyl-D-alanyl-D-alanine  (cytosol)
   MetaNetX MNXR5251

64. Undecaprenyl diphosphate synthase, EC 2.5.1.31
   Farnesyl diphosphate + 8 Isopentenyl diphosphate -> 8 Diphosphate + Undecaprenyl diphosphate  (cytosol)
   Genes: SOS_RS13845
   MetaNetX MNXR55990